One subsystem of Acidaminococcus sp. D21 (cgj-tang/MAMBO_MCMC_run), a genome-scale metabolic model of Acidaminococcus intestini: 62 reactions and 7 genes.
The model file names no subsystems; reactions are grouped by the subsystem or pathway that their identifiers have in BiGG, VMH, KEGG or MetaCyc, so a group may be only a fragment of its pathway.

- 10-methyl-undecanoyl-ACP + H+ + Malonyl-[acyl-carrier protein] => 12-methyl-3-oxo-tridecanoyl-ACP + acyl carrier protein + CO2 in the cytosol. 10-methyl-undecanoyl-ACPmalonyl-[acyl-carrier-protein] C-acyltransferase (decarboxylating) (EC 2.3.1.41), encoded by 0000000.0.peg.1361 [g8] and 0000000.0.peg.1366 [g9].
- 12-methyl-3-oxo-tridecanoyl-ACP + H+ + NADPH <=> 12-methyl-3-hydroxy-tridecanoyl-ACP + NADP+ in the cytosol. 12-methyl-3-oxo-tridecanoyl-ACPNADP+ oxidoreductase (EC 1.1.1.100), encoded by 0000000.0.peg.1364 [g7].
- 12-methyl-3-hydroxy-tridecanoyl-ACP => 12-methyl-trans-tridec-2-enoyl-ACP + H2O in the cytosol. 12-methyl-3-hydroxy-tridecanoyl-ACP hydro-lyase (EC 4.2.1.59), encoded by 0000000.0.peg.2028 [g5].
- 10-methyl-dodecanoyl-ACP + H+ + Malonyl-[acyl-carrier protein] => 12-methyl-3-oxo-tetra-decanoyl-ACP + acyl carrier protein + CO2 in the cytosol. 10-methyl-dodecanoyl-ACPmalonyl-[acyl-carrier-protein] C-acyltransferase (decarboxylating) (EC 2.3.1.41), encoded by 0000000.0.peg.1361 [g8] and 0000000.0.peg.1366 [g9].
- 12-methyl-3-oxo-tetra-decanoyl-ACP + H+ + NADPH <=> 12-methyl-3-hydroxy-tetra-decanoyl-ACP + NADP+ in the cytosol. 12-methyl-3-oxo-tetra-decanoyl-ACPNADP+ oxidoreductase (EC 1.1.1.100), encoded by 0000000.0.peg.1364 [g7].
- 12-methyl-3-hydroxy-tetra-decanoyl-ACP => 12-methyl-trans-tetra-dec-2-enoyl-ACP + H2O in the cytosol. 12-methyl-3-hydroxy-tetra-decanoyl-ACP hydro-lyase (EC 4.2.1.59), encoded by 0000000.0.peg.2028 [g5].
- 11-methyl-dodecanoyl-ACP + H+ + Malonyl-[acyl-carrier protein] => 13-methyl-3-oxo-tetra-decanoyl-ACP + acyl carrier protein + CO2 in the cytosol. 11-methyl-dodecanoyl-ACPmalonyl-[acyl-carrier-protein] C-acyltransferase (decarboxylating) (EC 2.3.1.41), encoded by 0000000.0.peg.1361 [g8] and 0000000.0.peg.1366 [g9].
- 13-methyl-3-oxo-tetra-decanoyl-ACP + H+ + NADPH <=> 13-methyl-3-hydroxy-tetra-decanoyl-ACP + NADP+ in the cytosol. 13-methyl-3-oxo-tetra-decanoyl-ACPNADP+ oxidoreductase (EC 1.1.1.100), encoded by 0000000.0.peg.1364 [g7].
- 13-methyl-3-hydroxy-tetra-decanoyl-ACP => 13-methyl-trans-tetra-dec-2-enoyl-ACP + H2O in the cytosol. 13-methyl-3-hydroxy-tetra-decanoyl-ACP hydro-lyase (EC 4.2.1.59), encoded by 0000000.0.peg.2028 [g5].
- 12-methyl-tridecanoyl-ACP + H+ + Malonyl-[acyl-carrier protein] => 14-methyl-3-oxo-pentadecanoyl-ACP + acyl carrier protein + CO2 in the cytosol. 12-methyl-tridecanoyl-ACPmalonyl-[acyl-carrier-protein] C-acyltransferase (decarboxylating) (EC 2.3.1.41), encoded by 0000000.0.peg.1361 [g8] and 0000000.0.peg.1366 [g9].
- 14-methyl-3-oxo-pentadecanoyl-ACP + H+ + NADPH <=> 14-methyl-3-hydroxy-pentadecanoyl-ACP + NADP+ in the cytosol. 14-methyl-3-oxo-pentadecanoyl-ACPNADP+ oxidoreductase (EC 1.1.1.100), encoded by 0000000.0.peg.1364 [g7].
- 14-methyl-3-hydroxy-pentadecanoyl-ACP => 14-methyl-trans-pentadec-2-enoyl-ACP + H2O in the cytosol. 14-methyl-3-hydroxy-pentadecanoyl-ACP hydro-lyase (EC 4.2.1.59), encoded by 0000000.0.peg.2028 [g5].
- 12-methyl-tetra-decanoyl-ACP + H+ + Malonyl-[acyl-carrier protein] => 14-methyl-3-oxo-hexa-decanoyl-ACP + acyl carrier protein + CO2 in the cytosol. 12-methyl-tetra-decanoyl-ACPmalonyl-[acyl-carrier-protein] C-acyltransferase (decarboxylating) (EC 2.3.1.41), encoded by 0000000.0.peg.1361 [g8] and 0000000.0.peg.1366 [g9].
- 14-methyl-3-oxo-hexa-decanoyl-ACP + H+ + NADPH <=> 14-methyl-3-hydroxy-hexa-decanoyl-ACP + NADP+ in the cytosol. 14-methyl-3-oxo-hexa-decanoyl-ACPNADP+ oxidoreductase (EC 1.1.1.100), encoded by 0000000.0.peg.1364 [g7].
- 14-methyl-3-hydroxy-hexa-decanoyl-ACP => 14-methyl-trans-hexa-dec-2-enoyl-ACP + H2O in the cytosol. 14-methyl-3-hydroxy-hexa-decanoyl-ACP hydro-lyase (EC 4.2.1.59), encoded by 0000000.0.peg.2028 [g5].
- 13-methyl-tetra-decanoyl-ACP + H+ + Malonyl-[acyl-carrier protein] => 15-methyl-3-oxo-hexa-decanoyl-ACP + acyl carrier protein + CO2 in the cytosol. 13-methyl-tetra-decanoyl-ACPmalonyl-[acyl-carrier-protein] C-acyltransferase (decarboxylating) (EC 2.3.1.41), encoded by 0000000.0.peg.1361 [g8] and 0000000.0.peg.1366 [g9].
- 15-methyl-3-oxo-hexa-decanoyl-ACP + H+ + NADPH <=> 15-methyl-3-hydroxy-hexa-decanoyl-ACP + NADP+ in the cytosol. 15-methyl-3-oxo-hexa-decanoyl-ACPNADP+ oxidoreductase (EC 1.1.1.100), encoded by 0000000.0.peg.1364 [g7].
- 15-methyl-3-hydroxy-hexa-decanoyl-ACP => 15-methyl-trans-hexa-dec-2-enoyl-ACP + H2O in the cytosol. 15-methyl-3-hydroxy-hexa-decanoyl-ACP hydro-lyase (EC 4.2.1.59), encoded by 0000000.0.peg.2028 [g5].
- 2-methylpropionyl-ACP,isobutyryl-ACP + H+ + Malonyl-[acyl-carrier protein] => 4-methyl-3-oxo-pentanoyl-ACP + acyl carrier protein + CO2 in the cytosol. 2-methylpropionyl-ACPmalonyl-[acyl-carrier-protein] C-acyltransferase (decarboxylating) (EC 2.3.1.41), encoded by 0000000.0.peg.1361 [g8] and 0000000.0.peg.1366 [g9].
- 4-methyl-3-oxo-pentanoyl-ACP + H+ + NADPH <=> 4-methyl-3-hydroxy-pentanoyl-ACP + NADP+ in the cytosol. 4-methyl-3-oxo-pentanoyl-ACPNADP+ oxidoreductase (EC 1.1.1.100), encoded by 0000000.0.peg.1364 [g7].
- 4-methyl-3-hydroxy-pentanoyl-ACP => 4-methyl-trans-pent-2-enoyl-ACP + H2O in the cytosol. 4-methyl-3-hydroxy-pentanoyl-ACP hydro-lyase (EC 4.2.1.59), encoded by 0000000.0.peg.2028 [g5].
- 3-methylbutanoyl-ACP,isovaleryl-ACP + H+ + Malonyl-[acyl-carrier protein] => 5-methyl-3-oxo-hexanoyl-ACP + acyl carrier protein + CO2 in the cytosol. 3-methylbutanoyl-ACPmalonyl-[acyl-carrier-protein] C-acyltransferase (decarboxylating) (EC 2.3.1.41), encoded by 0000000.0.peg.1361 [g8] and 0000000.0.peg.1366 [g9].
- 5-methyl-3-oxo-hexanoyl-ACP + H+ + NADPH <=> 5-methyl-3-hydroxy-hexanoyl-ACP + NADP+ in the cytosol. 5-methyl-3-oxo-hexanoyl-ACPNADP+ oxidoreductase (EC 1.1.1.100), encoded by 0000000.0.peg.1364 [g7].
- 5-methyl-3-hydroxy-hexanoyl-ACP => 5-methyl-trans-hex-2-enoyl-ACP + H2O in the cytosol. 5-methyl-3-hydroxy-hexanoyl-ACP hydro-lyase (EC 4.2.1.59), encoded by 0000000.0.peg.2028 [g5].
- 2-methylbutanoyl-ACP,2-methylbutyryl-ACP + H+ + Malonyl-[acyl-carrier protein] => 4-methyl-3-oxo-hexanoyl-ACP + acyl carrier protein + CO2 in the cytosol. 4-methyl-3-oxo-hexanoyl-ACPmalonyl-[acyl-carrier-protein] C-acyltransferase (decarboxylating) (EC 2.3.1.41), encoded by 0000000.0.peg.1361 [g8] and 0000000.0.peg.1366 [g9].
- 4-methyl-3-oxo-hexanoyl-ACP + H+ + NADPH <=> 4-methyl-3-hydroxy-hexanoyl-ACP + NADP+ in the cytosol. 4-methyl-3-oxo-hexanoyl-ACPNADP+ oxidoreductase (EC 1.1.1.100), encoded by 0000000.0.peg.1364 [g7].
- 4-methyl-3-hydroxy-hexanoyl-ACP => 4-methyl-trans-hex-2-enoyl-ACP + H2O in the cytosol. 4-methyl-3-hydroxy-hexanoyl-ACP hydro-lyase (EC 4.2.1.59), encoded by 0000000.0.peg.2028 [g5].
- 4-methyl-pentanoyl-ACP + H+ + Malonyl-[acyl-carrier protein] => 6-methyl-3-oxo-heptanoyl-ACP + acyl carrier protein + CO2 in the cytosol. 4-methyl-pentanoyl-ACPmalonyl-[acyl-carrier-protein] C-acyltransferase (decarboxylating) (EC 2.3.1.41), encoded by 0000000.0.peg.1361 [g8] and 0000000.0.peg.1366 [g9].
- 6-methyl-3-oxo-heptanoyl-ACP + H+ + NADPH <=> 6-methyl-3-hydroxy-heptanoyl-ACP + NADP+ in the cytosol. 6-methyl-3-oxo-heptanoyl-ACPNADP+ oxidoreductase (EC 1.1.1.100), encoded by 0000000.0.peg.1364 [g7].
- 6-methyl-3-hydroxy-heptanoyl-ACP => 6-methyl-trans-hept-2-enoyl-ACP + H2O in the cytosol. 6-methyl-3-hydroxy-heptanoyl-ACP hydro-lyase (EC 4.2.1.59), encoded by 0000000.0.peg.2028 [g5].
- 4-methyl-hexanoyl-ACP + H+ + Malonyl-[acyl-carrier protein] => 6-methyl-3-oxo-octanoyl-ACP + acyl carrier protein + CO2 in the cytosol. 4-methyl-hexanoyl-ACPmalonyl-[acyl-carrier-protein] C-acyltransferase (decarboxylating) (EC 2.3.1.41), encoded by 0000000.0.peg.1361 [g8] and 0000000.0.peg.1366 [g9].
- 6-methyl-3-oxo-octanoyl-ACP + H+ + NADPH <=> 6-methyl-3-hydroxy-octanoyl-ACP + NADP+ in the cytosol. 6-methyl-3-oxo-octanoyl-ACPNADP+ oxidoreductase (EC 1.1.1.100), encoded by 0000000.0.peg.1364 [g7].
- 6-methyl-3-hydroxy-octanoyl-ACP => 6-methyl-trans-oct-2-enoyl-ACP + H2O in the cytosol. 6-methyl-3-hydroxy-octanoyl-ACP hydro-lyase (EC 4.2.1.59), encoded by 0000000.0.peg.2028 [g5].
- 5-methyl-hexanoyl-ACP + H+ + Malonyl-[acyl-carrier protein] => 7-methyl-3-oxo-octanoyl-ACP + acyl carrier protein + CO2 in the cytosol. 5-methyl-hexanoyl-ACPmalonyl-[acyl-carrier-protein] C-acyltransferase (decarboxylating) (EC 2.3.1.41), encoded by 0000000.0.peg.1361 [g8] and 0000000.0.peg.1366 [g9].
- 7-methyl-3-oxo-octanoyl-ACP + H+ + NADPH <=> 7-methyl-3-hydroxy-octanoyl-ACP + NADP+ in the cytosol. 7-methyl-3-oxo-octanoyl-ACPNADP+ oxidoreductase (EC 1.1.1.100), encoded by 0000000.0.peg.1364 [g7].
- 7-methyl-3-hydroxy-octanoyl-ACP => 7-methyl-trans-oct-2-enoyl-ACP + H2O in the cytosol. 7-methyl-3-hydroxy-octanoyl-ACP hydro-lyase (EC 4.2.1.59), encoded by 0000000.0.peg.2028 [g5].
- 6-methyl-heptanoyl-ACP + H+ + Malonyl-[acyl-carrier protein] => 8-methyl-3-oxo-nonanoyl-ACP + acyl carrier protein + CO2 in the cytosol. 6-methyl-heptanoyl-ACPmalonyl-[acyl-carrier-protein] C-acyltransferase (decarboxylating) (EC 2.3.1.41), encoded by 0000000.0.peg.1361 [g8] and 0000000.0.peg.1366 [g9].
- 8-methyl-3-oxo-nonanoyl-ACP + H+ + NADPH <=> 8-methyl-3-hydroxy-nonanoyl-ACP + NADP+ in the cytosol. 8-methyl-3-oxo-nonanoyl-ACPNADP+ oxidoreductase (EC 1.1.1.100), encoded by 0000000.0.peg.1364 [g7].
- 8-methyl-3-hydroxy-nonanoyl-ACP => 8-methyl-trans-non-2-enoyl-ACP + H2O in the cytosol. 8-methyl-3-hydroxy-nonanoyl-ACP hydro-lyase (EC 4.2.1.59), encoded by 0000000.0.peg.2028 [g5].
- 6-methyl-octanoyl-ACP + H+ + Malonyl-[acyl-carrier protein] => 8-methyl-3-oxo-decanoyl-ACP + acyl carrier protein + CO2 in the cytosol. 6-methyl-octanoyl-ACPmalonyl-[acyl-carrier-protein] C-acyltransferase (decarboxylating) (EC 2.3.1.41), encoded by 0000000.0.peg.1361 [g8] and 0000000.0.peg.1366 [g9].
- 8-methyl-3-oxo-decanoyl-ACP + H+ + NADPH <=> 8-methyl-3-hydroxy-decanoyl-ACP + NADP+ in the cytosol. 8-methyl-3-oxo-decanoyl-ACPNADP+ oxidoreductase (EC 1.1.1.100), encoded by 0000000.0.peg.1364 [g7].
- 8-methyl-3-hydroxy-decanoyl-ACP => 8-methyl-trans-dec-2-enoyl-ACP + H2O in the cytosol. 8-methyl-3-hydroxy-decanoyl-ACP hydro-lyase (EC 4.2.1.59), encoded by 0000000.0.peg.2028 [g5].
- 7-methyl-octanoyl-ACP + H+ + Malonyl-[acyl-carrier protein] => 9-methyl-3-oxo-decanoyl-ACP + acyl carrier protein + CO2 in the cytosol. 7-methyl-octanoyl-ACPmalonyl-[acyl-carrier-protein] C-acyltransferase (decarboxylating) (EC 2.3.1.41), encoded by 0000000.0.peg.1361 [g8] and 0000000.0.peg.1366 [g9].
- 9-methyl-3-oxo-decanoyl-ACP + H+ + NADPH <=> 9-methyl-3-hydroxy-decanoyl-ACP + NADP+ in the cytosol. 9-methyl-3-oxo-decanoyl-ACPNADP+ oxidoreductase (EC 1.1.1.100), encoded by 0000000.0.peg.1364 [g7].
- 9-methyl-3-hydroxy-decanoyl-ACP => 9-methyl-trans-dec-2-enoyl-ACP + H2O in the cytosol. 9-methyl-3-hydroxy-decanoyl-ACP hydro-lyase (EC 4.2.1.59), encoded by 0000000.0.peg.2028 [g5].
- 8-methyl-decanoyl-ACP + H+ + Malonyl-[acyl-carrier protein] => 10-methyl-3-oxo-dodecanoyl-ACP + acyl carrier protein + CO2 in the cytosol. 8-methyl-decanoyl-ACPmalonyl-[acyl-carrier-protein] C-acyltransferase (decarboxylating) (EC 2.3.1.41), encoded by 0000000.0.peg.1361 [g8] and 0000000.0.peg.1366 [g9].
- 10-methyl-3-oxo-dodecanoyl-ACP + H+ + NADPH <=> 10-methyl-3-hydroxy-dodecanoyl-ACP + NADP+ in the cytosol. 10-methyl-3-oxo-dodecanoyl-ACPNADP+ oxidoreductase (EC 1.1.1.100), encoded by 0000000.0.peg.1364 [g7].
- 10-methyl-3-hydroxy-dodecanoyl-ACP => 10-methyl-trans-dodec-2-enoyl-ACP + H2O in the cytosol. 10-methyl-3-hydroxy-dodecanoyl-ACP hydro-lyase (EC 4.2.1.59), encoded by 0000000.0.peg.2028 [g5].
- 8-methyl-nonanoyl-ACP + H+ + Malonyl-[acyl-carrier protein] => 10-methyl-3-oxo-undecanoyl-ACP + acyl carrier protein + CO2 in the cytosol. 8-methyl-nonanoyl-ACPmalonyl-[acyl-carrier-protein] C-acyltransferase (decarboxylating) (EC 2.3.1.41), encoded by 0000000.0.peg.1361 [g8] and 0000000.0.peg.1366 [g9].
- 10-methyl-3-oxo-undecanoyl-ACP + H+ + NADPH <=> 10-methyl-3-hydroxy-undecanoyl-ACP + NADP+ in the cytosol. 10-methyl-3-oxo-undecanoyl-ACPNADP+ oxidoreductase (EC 1.1.1.100), encoded by 0000000.0.peg.1364 [g7].
- 10-methyl-3-hydroxy-undecanoyl-ACP => 10-methyl-trans-undec-2-enoyl-ACP + H2O in the cytosol. 10-methyl-3-hydroxy-undecanoyl-ACP hydro-lyase (EC 4.2.1.59), encoded by 0000000.0.peg.2028 [g5].
- 9-methyl-decanoyl-ACP + H+ + Malonyl-[acyl-carrier protein] => 11-methyl-3-oxo-dodecanoyl-ACP + acyl carrier protein + CO2 in the cytosol. 9-methyl-decanoyl-ACPmalonyl-[acyl-carrier-protein] C-acyltransferase (decarboxylating) (EC 2.3.1.41), encoded by 0000000.0.peg.1361 [g8] and 0000000.0.peg.1366 [g9].
- 11-methyl-3-oxo-dodecanoyl-ACP + H+ + NADPH <=> 11-methyl-3-hydroxy-dodecanoyl-ACP + NADP+ in the cytosol. 11-methyl-3-oxo-dodecanoyl-ACPNADP+ oxidoreductase (EC 1.1.1.100), encoded by 0000000.0.peg.1364 [g7].
- 11-methyl-3-hydroxy-dodecanoyl-ACP => 11-methyl-trans-dodec-2-enoyl-ACP + H2O in the cytosol. 11-methyl-3-hydroxy-dodecanoyl-ACP hydro-lyase (EC 4.2.1.59), encoded by 0000000.0.peg.2028 [g5].
- (R)-3-hydroxybutanoyl-CoA(4-) <=> crotonoyl-CoA(4-) + H2O in the cytosol. 3-hydroxyacyl-CoA ((R)-3-hydroxybutanoyl-CoA) (EC 4.2.1.55), encoded by 0000000.0.peg.1754 [g165].
- ATP + CoA + Fatty acid (Anteiso-C15:0) <=> fa4coa,Anteiso-C15:0 CoA Anteisopentadecanoyl-CoA + AMP + Diphosphate in the cytosol. fatty-acid--CoA ligase (ANTEISO15) (EC 6.2.1.3), encoded by 0000000.0.peg.1125 [g173] or 0000000.0.peg.602 [g174].
- ATP + CoA + Fatty acid (Anteiso-C17:0) <=> fa12coa,Anteiso-C17:0 CoA Anteisoheptadecanoyl-CoA + AMP + Diphosphate in the cytosol. fatty-acid--CoA ligase (ANTEISO17) (EC 6.2.1.3), encoded by 0000000.0.peg.1125 [g173] or 0000000.0.peg.602 [g174].
- ATP + CoA + Fatty acid (Iso-C14:0) <=> AMP + fa1coa,Iso-C14:0 CoA Isotetradecanoyl-CoA + Diphosphate in the cytosol. fatty-acid--CoA ligase (ISO14) (EC 6.2.1.3), encoded by 0000000.0.peg.1125 [g173] or 0000000.0.peg.602 [g174].
- ATP + CoA + Fatty acid (Iso-C15:0) <=> AMP + fa3coa,Iso-C15:0 CoA Isopentadecanoyl-CoA + Diphosphate in the cytosol. fatty-acid--CoA ligase (ISO15) (EC 6.2.1.3), encoded by 0000000.0.peg.1125 [g173] or 0000000.0.peg.602 [g174].
- ATP + CoA + Fatty acid (iso-C16:0) <=> AMP + fa6coa,Iso-C16:0 CoA Isohexadecanoyl-CoA + Diphosphate in the cytosol. fatty-acid--CoA ligase (ISO16) (EC 6.2.1.3), encoded by 0000000.0.peg.1125 [g173] or 0000000.0.peg.602 [g174].
- ATP + CoA + Fatty acid (Iso-C17:0) <=> AMP + fa11coa, Iso-C17:0 CoA Isoheptadecanoyl-CoA + Diphosphate in the cytosol. fatty-acid--CoA ligase (ISO17) (EC 6.2.1.3), encoded by 0000000.0.peg.1125 [g173] or 0000000.0.peg.602 [g174].
- 2 H+ + Malonyl-[acyl-carrier protein] + Myristoyl-ACP (n-C14:0ACP) + NADPH => R-3-hydroxypalmitoyl-[acyl-carrier protein] + acyl carrier protein + CO2 + NADP+ in the cytosol. 3-hydroxy-palmetoyl-ACP synthesis (EC 2.3.1.41), no gene assigned.

Subsystem: Fatty acid synthesis